EMBL GEMs Oribacterium sinus F0268: Tyrosine, Tryptophan, and Phenylalanine Metabolism
Organism: Oribacterium sinus F0268
21 reactions and 22 genes.
The model file names no subsystems; reactions are grouped by the subsystem or pathway that their identifiers have in BiGG, VMH, KEGG or MetaCyc, so a group may be only a fragment of its pathway.

reaction | equation | compartment | EC | gene rule | PMID
3-deoxy-D-arabino-heptulosonate 7-phosphate synthetase | D-Erythrose 4-phosphate + H2O + Phosphoenolpyruvate → 2-Dehydro-3-deoxy-D-arabino-heptonate 7-phosphate + Phosphate | cytosol | 2.5.1.54 | WP_007156685.1 | -
3-dehydroquinate synthase | 2-Dehydro-3-deoxy-D-arabino-heptonate 7-phosphate → 3-Dehydroquinate + Phosphate | cytosol | 4.2.3.4 | WP_007156114.1 | -
3-dehydroquinate dehydratase, irreversible | 3-Dehydroquinate → 3-Dehydroshikimate + H2O | cytosol | 4.2.1.10 | WP_007157906.1 | -
Shikimate dehydrogenase | 3-Dehydroshikimate + H+ + NADPH ⇌ NADP+ + Shikimate | cytosol | 1.1.1.282 | WP_007156756.1 | -
Shikimate kinase | ATP + Shikimate → ADP + H+ + Shikimate 5-phosphate | cytosol | 2.7.1.71 | WP_040649039.1 | -
3-phosphoshikimate 1-carboxyvinyltransferase | Phosphoenolpyruvate + Shikimate 5-phosphate ⇌ 5-O-(1-Carboxyvinyl)-3-phosphoshikimate + Phosphate | cytosol | 2.5.1.19 | WP_007155909.1 | -
Chorismate synthase | 5-O-(1-Carboxyvinyl)-3-phosphoshikimate → Chorismate + Phosphate | cytosol | 4.2.3.5 | WP_007158108.1 | -
Anthranilate synthase | Chorismate + L-Glutamine → Anthranilate + L-Glutamate + H+ + Pyruvate | cytosol | 4.1.3.27 | WP_040648228.1 or (HNQ46_RS02695 [WP_007156979_1] and WP_007156980.1) | -
Anthranilate phosphoribosyltransferase | Anthranilate + 5-Phospho-alpha-D-ribose 1-diphosphate → Diphosphate + N-(5-Phospho-D-ribosyl)anthranilate | cytosol | 2.4.2.18 | WP_040648736.1 | -
Phosphoribosylanthranilate isomerase (irreversible) | N-(5-Phospho-D-ribosyl)anthranilate → 1-(2-Carboxyphenylamino)-1-deoxy-D-ribulose 5-phosphate | cytosol | 5.3.1.24 | WP_007156976.1 | -
Indole-3-glycerol-phosphate synthase | 1-(2-Carboxyphenylamino)-1-deoxy-D-ribulose 5-phosphate + H+ → C'-(3-Indolyl)-glycerol 3-phosphate + CO2 + H2O | cytosol | 4.1.1.48 | WP_007156978.1 | -
Tryptophan synthase (indoleglycerol phosphate) | C'-(3-Indolyl)-glycerol 3-phosphate + L-Serine → Glyceraldehyde 3-phosphate + H2O + L-Tryptophan | cytosol | 4.2.1.20 | WP_007156974.1 and WP_007156975.1 | -
Tryptophanase (L-tryptophan) | H2O + L-Tryptophan ⇌ Indole + Ammonium + Pyruvate | cytosol | 4.1.99.1 | WP_040648888.1 | -
Tryptophan synthase (indole) | Indole + L-Serine → H2O + L-Tryptophan | cytosol | 4.2.1.20 | WP_007156975.1 or WP_040648947.1 | -
Tryptophan synthase (indoleglycerol phosphate) | C'-(3-Indolyl)-glycerol 3-phosphate → Glyceraldehyde 3-phosphate + Indole | cytosol | 4.2.1.20 | WP_007156974.1 | -
Phenylalanine transaminase | 2-Oxoglutarate + L-Phenylalanine ⇌ L-Glutamate + Phenylpyruvate | cytosol | 2.6.1.9 | WP_007156231.1 or WP_007158076.1 or WP_040649151.1 | -
Tyrosine transaminase | 2-Oxoglutarate + L-Tyrosine ⇌ 3-(4-Hydroxyphenyl)pyruvate + L-Glutamate | cytosol | 2.6.1.1, 2.6.1.5, 2.6.1.57 | WP_007156231.1 or WP_007158076.1 or WP_040649151.1 | -
Chorismate mutase | Chorismate → Prephenate | cytosol | 5.4.99.5 | WP_007155839.1 | -
Prephenate dehydrogenase | NAD+ + Prephenate → 3-(4-Hydroxyphenyl)pyruvate + CO2 + NADH | cytosol | 1.3.1.12 | WP_007157973.1 | -
Prephenate dehydratase | H+ + Prephenate → CO2 + H2O + Phenylpyruvate | cytosol | 4.2.1.91 | WP_007155839.1 | -
Quinate dehydrogenase | NAD+ + Quinate ⇌ 3-Dehydroquinate + 2 H+ + NADH | cytosol | 1.1.1.282 | WP_007156756.1 | -

Genes: WP_040648736.1, WP_040648228.1, HNQ46_RS02695, WP_007156980.1, WP_007155839.1, WP_007158108.1, WP_007156685.1, WP_007156114.1, WP_007157906.1, WP_007156978.1, WP_007156231.1, WP_007158076.1, WP_040649151.1, WP_007157973.1, WP_007156976.1, WP_007155909.1, WP_007156756.1, WP_040649039.1, WP_040648888.1, WP_007156974.1, WP_007156975.1, WP_040648947.1